Polycyclic aromatic hydrocarbon degradation in Pseudomonas aeruginosa
Subsystem of Pseudomonas_aeruginosa_M74707_SEED_model (liaochen1988/Source_code_for_Pseudomonas_Metabolomics_Paper), a genome-scale metabolic model of Pseudomonas aeruginosa. It holds 3 reactions and 2 genes.
The model file names no subsystems; reactions are grouped by the subsystem or pathway that their identifiers have in BiGG, VMH, KEGG or MetaCyc, so a group may be only a fragment of its pathway.

reaction | equation | compartment | EC | gene rule | PMID
rxn03921 | H2O + NAD + 1-Hydroxy-2-naphthaldehyde ⇌ NADH + 2 H+ + 1-Hydroxy-2-naphthoate | cytosol_0 | 1.2.1.- | fig|287.6625.peg.1982 | -
benzene 1 4 dicarboxylate NADH oxygen oxidoreductase 1 2 hydroxylating | NADH + O2 + H+ + Terephthalate ⇌ NAD + Terephthalate-1,2-cis-dihydrodiol | cytosol_0 | 1.14.12.15 | fig|287.6625.peg.2592 | -
2 formylbenzoate NAD oxidoreductase | H2O + NAD + o-Formylbenzoic acid ⇌ NADH + 2 H+ + Phthalate | cytosol_0 | 1.2.1.78 | fig|287.6625.peg.1982 | -